Path2Models BMID000000142099: Benzoxazinoid biosynthesis
Organism: Ignavibacterium album (strain DSM 19864 / JCM 16511 / NBRC 101810 / Mat9-16)
1 reaction and 1 gene.
The model assigns no subsystems; reactions are grouped by the KEGG pathway of their KEGG reaction, so a group may be only a fragment of its pathway. Arrows are two-way because the pipeline did not curate directions.

1. (1S,2R)-1-C-(indol-3-yl)glycerol 3-phosphate D-glyceraldehyde-3-phosphate-lyase, EC 4.1.2.8, 4.2.1.20
   indole + D-glyceraldehyde 3-phosphate <-> (1S,2R)-1-C-(indol-3-yl)glycerol 3-phosphate(2-)  (intracellular)
   Genes: IALB_2395